One subsystem of v4.1.2 (JBiaggi/GECKO), a genome-scale metabolic model of Yarrowia lipolytica: 61 reactions and 24 genes.

reaction | equation | compartment | EC | gene rule | PMID
acetyl-CoA C-acetyltransferase | 0.907568 prot_Q6CFB6 + 2 acetyl-CoA => acetoacetyl-CoA + CoA | cytoplasm | 2.3.1.9 | YALI0B08536g | -
acetyl-CoA C-acetyltransferase | 4.09805 prot_Q6L8K7 + 2 acetyl-CoA => acetoacetyl-CoA + CoA | cytoplasm | 2.3.1.9 | YALI0E11099g | -
acetyl-CoA C-acetyltransferase | 0.907568 prot_Q6CFB6 [cytoplasm] + 2 acetyl-CoA [mitochondrion] => acetoacetyl-CoA [mitochondrion] + CoA [mitochondrion] | several | 2.3.1.9 | YALI0B08536g | -
acetyl-CoA C-acetyltransferase | 4.09805 prot_Q6L8K7 [cytoplasm] + 2 acetyl-CoA [mitochondrion] => acetoacetyl-CoA [mitochondrion] + CoA [mitochondrion] | several | 2.3.1.9 | YALI0E11099g | -
aldehyde dehydrogenase (acetylaldehyde, NAD) | 0.0616875 prot_Q6CD79 [cytoplasm] + acetaldehyde [mitochondrion] + H2O [mitochondrion] + NAD [mitochondrion] => acetate [mitochondrion] + 2 H+ [mitochondrion] + NADH [mitochondrion] | several | 1.2.1.5 | YALI0C03025g | 15256563
aldehyde dehydrogenase (acetylaldehyde, NAD) | 0.0615799 prot_Q6C9V7 [cytoplasm] + acetaldehyde [mitochondrion] + H2O [mitochondrion] + NAD [mitochondrion] => acetate [mitochondrion] + 2 H+ [mitochondrion] + NADH [mitochondrion] | several | 1.2.1.5 | YALI0D07942g | 15256563
aldehyde dehydrogenase (acetylaldehyde, NAD) | 0.0654201 prot_Q6C7J6 [cytoplasm] + acetaldehyde [mitochondrion] + H2O [mitochondrion] + NAD [mitochondrion] => acetate [mitochondrion] + 2 H+ [mitochondrion] + NADH [mitochondrion] | several | 1.2.1.5 | YALI0E00264g | 15256563
aldehyde dehydrogenase (acetylaldehyde, NAD) | 0.0649028 prot_Q6C2W9 [cytoplasm] + acetaldehyde [mitochondrion] + H2O [mitochondrion] + NAD [mitochondrion] => acetate [mitochondrion] + 2 H+ [mitochondrion] + NADH [mitochondrion] | several | 1.2.1.5 | YALI0F04444g | 15256563
aldehyde dehydrogenase (acetylaldehyde, NADP) | 0.0616875 prot_Q6CD79 [cytoplasm] + acetaldehyde [mitochondrion] + H2O [mitochondrion] + NADP(+) [mitochondrion] => acetate [mitochondrion] + 2 H+ [mitochondrion] + NADPH [mitochondrion] | several | 1.2.1.5 | YALI0C03025g | 15256563
aldehyde dehydrogenase (acetylaldehyde, NADP) | 0.0615799 prot_Q6C9V7 [cytoplasm] + acetaldehyde [mitochondrion] + H2O [mitochondrion] + NADP(+) [mitochondrion] => acetate [mitochondrion] + 2 H+ [mitochondrion] + NADPH [mitochondrion] | several | 1.2.1.5 | YALI0D07942g | 15256563
aldehyde dehydrogenase (acetylaldehyde, NADP) | 0.0654201 prot_Q6C7J6 [cytoplasm] + acetaldehyde [mitochondrion] + H2O [mitochondrion] + NADP(+) [mitochondrion] => acetate [mitochondrion] + 2 H+ [mitochondrion] + NADPH [mitochondrion] | several | 1.2.1.5 | YALI0E00264g | 15256563
aldehyde dehydrogenase (acetylaldehyde, NADP) | 0.0649028 prot_Q6C2W9 [cytoplasm] + acetaldehyde [mitochondrion] + H2O [mitochondrion] + NADP(+) [mitochondrion] => acetate [mitochondrion] + 2 H+ [mitochondrion] + NADPH [mitochondrion] | several | 1.2.1.5 | YALI0F04444g | 15256563
aldehyde dehydrogenase (indole-3-acetaldehyde, NAD) | 0.751805 prot_Q6CD79 [cytoplasm] + H2O [mitochondrion] + indol-3-ylacetaldehyde [mitochondrion] + NAD [mitochondrion] => 2 H+ [mitochondrion] + indole-3-acetate [mitochondrion] + NADH [mitochondrion] | several | 1.2.1.5 | YALI0C03025g | -
aldehyde dehydrogenase (indole-3-acetaldehyde, NAD) | 2.02604 prot_Q6C9V7 [cytoplasm] + H2O [mitochondrion] + indol-3-ylacetaldehyde [mitochondrion] + NAD [mitochondrion] => 2 H+ [mitochondrion] + indole-3-acetate [mitochondrion] + NADH [mitochondrion] | several | 1.2.1.5 | YALI0D07942g | -
aldehyde dehydrogenase (indole-3-acetaldehyde, NAD) | 4.28236 prot_Q6C7J6 [cytoplasm] + H2O [mitochondrion] + indol-3-ylacetaldehyde [mitochondrion] + NAD [mitochondrion] => 2 H+ [mitochondrion] + indole-3-acetate [mitochondrion] + NADH [mitochondrion] | several | 1.2.1.5 | YALI0E00264g | -
aldehyde dehydrogenase (indole-3-acetaldehyde, NAD) | 1.52999 prot_Q6C2W9 [cytoplasm] + H2O [mitochondrion] + indol-3-ylacetaldehyde [mitochondrion] + NAD [mitochondrion] => 2 H+ [mitochondrion] + indole-3-acetate [mitochondrion] + NADH [mitochondrion] | several | 1.2.1.5 | YALI0F04444g | -
aldehyde dehydrogenase (indole-3-acetaldehyde, NADP) | 0.751805 prot_Q6CD79 [cytoplasm] + H2O [mitochondrion] + indol-3-ylacetaldehyde [mitochondrion] + NADP(+) [mitochondrion] => 2 H+ [mitochondrion] + indole-3-acetate [mitochondrion] + NADPH [mitochondrion] | several | 1.2.1.5 | YALI0C03025g | 9675847
aldehyde dehydrogenase (indole-3-acetaldehyde, NADP) | 2.02604 prot_Q6C9V7 [cytoplasm] + H2O [mitochondrion] + indol-3-ylacetaldehyde [mitochondrion] + NADP(+) [mitochondrion] => 2 H+ [mitochondrion] + indole-3-acetate [mitochondrion] + NADPH [mitochondrion] | several | 1.2.1.5 | YALI0D07942g | 9675847
aldehyde dehydrogenase (indole-3-acetaldehyde, NADP) | 4.28236 prot_Q6C7J6 [cytoplasm] + H2O [mitochondrion] + indol-3-ylacetaldehyde [mitochondrion] + NADP(+) [mitochondrion] => 2 H+ [mitochondrion] + indole-3-acetate [mitochondrion] + NADPH [mitochondrion] | several | 1.2.1.5 | YALI0E00264g | 9675847
aldehyde dehydrogenase (indole-3-acetaldehyde, NADP) | 1.52999 prot_Q6C2W9 [cytoplasm] + H2O [mitochondrion] + indol-3-ylacetaldehyde [mitochondrion] + NADP(+) [mitochondrion] => 2 H+ [mitochondrion] + indole-3-acetate [mitochondrion] + NADPH [mitochondrion] | several | 1.2.1.5 | YALI0F04444g | 9675847
Aminobutyraldehyde dehydrogenase | 0.471204 prot_Q6CD79 [cytoplasm] + 4-aminobutanal [mitochondrion] + H2O [mitochondrion] + NAD [mitochondrion] => gamma-aminobutyrate [mitochondrion] + 2 H+ [mitochondrion] + NADH [mitochondrion] | several | 1.2.1.5 | YALI0C03025g | -
Aminobutyraldehyde dehydrogenase | 1.49805 prot_Q6C9V7 [cytoplasm] + 4-aminobutanal [mitochondrion] + H2O [mitochondrion] + NAD [mitochondrion] => gamma-aminobutyrate [mitochondrion] + 2 H+ [mitochondrion] + NADH [mitochondrion] | several | 1.2.1.5 | YALI0D07942g | -
Aminobutyraldehyde dehydrogenase | 4.99168 prot_Q6C7J6 [cytoplasm] + 4-aminobutanal [mitochondrion] + H2O [mitochondrion] + NAD [mitochondrion] => gamma-aminobutyrate [mitochondrion] + 2 H+ [mitochondrion] + NADH [mitochondrion] | several | 1.2.1.5 | YALI0E00264g | -
Aminobutyraldehyde dehydrogenase | 1.03007 prot_Q6C2W9 [cytoplasm] + 4-aminobutanal [mitochondrion] + H2O [mitochondrion] + NAD [mitochondrion] => gamma-aminobutyrate [mitochondrion] + 2 H+ [mitochondrion] + NADH [mitochondrion] | several | 1.2.1.5 | YALI0F04444g | -
catalase | 1.97438e-05 prot_Q6C3J7 + 2 hydrogen peroxide => 2 H2O + oxygen | cytoplasm | 1.11.1.6 | YALI0E34265g | 3536508
catalase | 1.95729e-05 prot_Q6C3H7 + 2 hydrogen peroxide => 2 H2O + oxygen | cytoplasm | 1.11.1.6 | YALI0E34749g | 3536508
catalase | 1.82422e-05 prot_Q6BZT7 + 2 hydrogen peroxide => 2 H2O + oxygen | cytoplasm | 1.11.1.6 | YALI0F30987g | 3536508
catalase | 1.97438e-05 prot_Q6C3J7 [cytoplasm] + 2 hydrogen peroxide [peroxisome] => 2 H2O [peroxisome] + oxygen [peroxisome] | several | 1.11.1.6 | YALI0E34265g | 9931255
catalase | 1.95729e-05 prot_Q6C3H7 [cytoplasm] + 2 hydrogen peroxide [peroxisome] => 2 H2O [peroxisome] + oxygen [peroxisome] | several | 1.11.1.6 | YALI0E34749g | 9931255
catalase | 1.82422e-05 prot_Q6BZT7 [cytoplasm] + 2 hydrogen peroxide [peroxisome] => 2 H2O [peroxisome] + oxygen [peroxisome] | several | 1.11.1.6 | YALI0F30987g | 9931255
L-tryptophan:oxygen 2,3-oxidoreductase (decyclizing) | 1.35766 prot_Q6C0A4 + L-tryptophan + oxygen => N-formyl-L-kynurenine | cytoplasm | 1.13.11.52 | YALI0F26455g | 12062417
N-formyl-L-kynurenine amidohydrolase | 0.344718 prot_Q6CCT4 + H2O + N-formyl-L-kynurenine => formate + H+ + L-kynurenine | cytoplasm | 3.5.1.9 | YALI0C06732g | 18205391
kynureninase | 0.840469 prot_Q6CDM0 + H2O + L-kynurenine => anthranilate + H+ + L-alanine | cytoplasm | 3.7.1.3 | YALI0B22902g | 12062417
kynurenine aminotransferase (reversible) | 0.00883712 prot_Q6C490 + L-alanine + kynurenic acid => L-kynurenine + pyruvate | cytoplasm | 2.6.1.7 | YALI0E28787g | 18205391
kynurenine 3-monooxygenase | 1.34695 prot_Q6C9M8 + H+ + L-kynurenine + NADPH + oxygen => 3-hydroxy-L-kynurenine + H2O + NADP(+) | cytoplasm | 1.14.13.9 | YALI0D09867g | 12062417
3-hydroxy-L-kynurenine hydrolase | 3.84214 prot_Q6CDM0 + 3-hydroxy-L-kynurenine + H2O => 3-hydroxyanthranilate + L-alanine | cytoplasm | 3.7.1.3 | YALI0B22902g | -
3-hydroxyanthranilate 3,4-dioxygenase | 0.217222 prot_Q6CFX1 + 3-hydroxyanthranilate + oxygen => 2-amino-3-carboxymuconate-6-semialdehyde + H+ | cytoplasm | 1.13.11.6 | YALI0B02852g | 9539135
aldehyde dehydrogenase (acetaldehyde, NADP) | 0.0616875 prot_Q6CD79 + acetaldehyde + H2O + NADP(+) => acetate + 2 H+ + NADPH | cytoplasm | 1.2.1.4 | YALI0C03025g | 15256563
aldehyde dehydrogenase (acetaldehyde, NADP) | 0.0615799 prot_Q6C9V7 + acetaldehyde + H2O + NADP(+) => acetate + 2 H+ + NADPH | cytoplasm | 1.2.1.4 | YALI0D07942g | 15256563
aldehyde dehydrogenase (acetaldehyde, NADP) | 0.0654201 prot_Q6C7J6 + acetaldehyde + H2O + NADP(+) => acetate + 2 H+ + NADPH | cytoplasm | 1.2.1.4 | YALI0E00264g | 15256563
aldehyde dehydrogenase (acetaldehyde, NADP) | 0.0649028 prot_Q6C2W9 + acetaldehyde + H2O + NADP(+) => acetate + 2 H+ + NADPH | cytoplasm | 1.2.1.4 | YALI0F04444g | 15256563
aldehyde dehydrogenase (indole-3-acetaldehyde, NADP) | 0.751805 prot_Q6CD79 + H2O + indol-3-ylacetaldehyde + NADP(+) => 2 H+ + indole-3-acetate + NADPH | cytoplasm | 1.2.1.4 | YALI0C03025g | -
aldehyde dehydrogenase (indole-3-acetaldehyde, NADP) | 2.02604 prot_Q6C9V7 + H2O + indol-3-ylacetaldehyde + NADP(+) => 2 H+ + indole-3-acetate + NADPH | cytoplasm | 1.2.1.4 | YALI0D07942g | -
aldehyde dehydrogenase (indole-3-acetaldehyde, NADP) | 4.28236 prot_Q6C7J6 + H2O + indol-3-ylacetaldehyde + NADP(+) => 2 H+ + indole-3-acetate + NADPH | cytoplasm | 1.2.1.4 | YALI0E00264g | -
aldehyde dehydrogenase (indole-3-acetaldehyde, NADP) | 1.52999 prot_Q6C2W9 + H2O + indol-3-ylacetaldehyde + NADP(+) => 2 H+ + indole-3-acetate + NADPH | cytoplasm | 1.2.1.4 | YALI0F04444g | -
kynurenine aminotransferase | 0.0677073 prot_Q6C490 + L-kynurenine + pyruvate => L-alanine + kynurenic acid | cytoplasm | 2.6.1.7 | YALI0E28787g | 18205391
N-formyl-L-kynurenine amidohydrolase | 0.0474103 prot_Q6C748 + H2O + N-formyl-L-kynurenine => formate + H+ + L-kynurenine | cytoplasm | 3.5.1.9 | YALI0E03806g | 18205391
2-aminoadipate transaminase | 1.52036 prot_Q6C6L9 + 2-oxoadipic acid + L-glutamate => 2-oxoglutarate + L-2-aminoadipate | cytoplasm | 2.6.1.39, 2.6.1.57, 2.6.1.7 | YALI0E08360g | 10714900, 19342587
2-aminoadipate transaminase (reversible) | 1.73809 prot_Q6C6L9 + 2-oxoglutarate + L-2-aminoadipate => 2-oxoadipic acid + L-glutamate | cytoplasm | 2.6.1.39, 2.6.1.57, 2.6.1.7 | YALI0E08360g | 10714900, 19342587
2-aminoadipate transaminase | 0.0739788 prot_Q6C551 + 2-oxoadipic acid + L-glutamate => 2-oxoglutarate + L-2-aminoadipate | cytoplasm | 2.6.1.39, 2.6.1.57, 2.6.1.7 | YALI0E20977g | 10714900, 19342587
2-aminoadipate transaminase (reversible) | 0.027448 prot_Q6C551 + 2-oxoglutarate + L-2-aminoadipate => 2-oxoadipic acid + L-glutamate | cytoplasm | 2.6.1.39, 2.6.1.57, 2.6.1.7 | YALI0E20977g | 10714900, 19342587
2-aminoadipate transaminase | 8.64733 prot_Q6C490 + 2-oxoadipic acid + L-glutamate => 2-oxoglutarate + L-2-aminoadipate | cytoplasm | 2.6.1.39, 2.6.1.57, 2.6.1.7 | YALI0E28787g | 10714900, 19342587
2-aminoadipate transaminase (reversible) | 1.77434 prot_Q6C490 + 2-oxoglutarate + L-2-aminoadipate => 2-oxoadipic acid + L-glutamate | cytoplasm | 2.6.1.39, 2.6.1.57, 2.6.1.7 | YALI0E28787g | 10714900, 19342587
phenylalanine transaminase (reversible) | 0.0739788 prot_Q6C551 + keto-phenylpyruvate + L-glutamate => 2-oxoglutarate + L-phenylalanine | cytoplasm | 2.6.1.39, 2.6.1.57 | YALI0E20977g | 9491082, 9491083
phenylalanine transaminase | 0.0129463 prot_Q6C551 + 2-oxoglutarate + L-phenylalanine => keto-phenylpyruvate + L-glutamate | cytoplasm | 2.6.1.39, 2.6.1.57 | YALI0E20977g | 9491082, 9491083
tyrosine transaminase | 0.0739788 prot_Q6C551 + 3-(4-hydroxyphenyl)pyruvate + L-glutamate => 2-oxoglutarate + L-tyrosine | cytoplasm | 2.6.1.39, 2.6.1.57 | YALI0E20977g | 9491082, 9491083
tryptophan transaminase | 0.027448 prot_Q6C551 + 2-oxoglutarate + L-tryptophan => indole-3-pyruvate + L-glutamate | cytoplasm | 2.6.1.39, 2.6.1.57 | YALI0E20977g | 9491082, 9491083
tyrosine transaminase (reversible) | 0.0269715 prot_Q6C551 + 2-oxoglutarate + L-tyrosine => 3-(4-hydroxyphenyl)pyruvate + L-glutamate | cytoplasm | 2.6.1.39, 2.6.1.57 | YALI0E20977g | 9491082, 9491083
glycine-cleavage complex (lipoamide) | 0.0656959 prot_Q6C340 [cytoplasm] + 0.0284289 prot_Q6C7J7 [cytoplasm] + 0.0792772 prot_Q6C8C6 [cytoplasm] + 0.162198 prot_Q6CHE0 [cytoplasm] + dihydrolipoamide [mitochondrion] + NAD [mitochondrion] => H+ [mitochondrion] + lipoamide [mitochondrion] + NADH [mitochondrion] | several | 1.2.4.2, 1.4.4.2, 1.8.1.4, 2.1.2.10, 2.3.1.61 | YALI0E00242g and YALI0F02849g and YALI0D20768g and YALI0A09856g | -
oxoglutarate dehydrogenase (lipoamide) | 0.169842 prot_Q6C3M8 [cytoplasm] + 0.0729137 prot_Q6C5L8 [cytoplasm] + 0.0792772 prot_Q6C8C6 [cytoplasm] + 2-oxoglutarate [mitochondrion] + H+ [mitochondrion] + lipoamide [mitochondrion] => CO2 [mitochondrion] + S(8)-succinyldihydrolipoamide [mitochondrion] | several | 1.2.4.2, 1.8.1.4, 2.3.1.61 | YALI0E16929g and YALI0D20768g and YALI0E33517g | 10224250
oxoglutarate dehydrogenase (dihydrolipoamide S-succinyltransferase) | 0.169842 prot_Q6C3M8 [cytoplasm] + 0.0729137 prot_Q6C5L8 [cytoplasm] + 0.0792772 prot_Q6C8C6 [cytoplasm] + CoA [mitochondrion] + S(8)-succinyldihydrolipoamide [mitochondrion] => dihydrolipoamide [mitochondrion] + succinyl-CoA [mitochondrion] | several | 1.2.4.2, 1.8.1.4, 2.3.1.61 | YALI0E16929g and YALI0D20768g and YALI0E33517g | 2178788

Genes: YALI0E08360g, YALI0E20977g, YALI0E28787g, YALI0B22902g, YALI0B02852g, YALI0B08536g, YALI0E11099g, YALI0C03025g, YALI0D07942g, YALI0E00264g, YALI0F04444g, YALI0E34265g, YALI0E34749g, YALI0F30987g, YALI0E00242g, YALI0F02849g, YALI0D20768g, YALI0A09856g, YALI0D09867g, YALI0F26455g, YALI0C06732g, YALI0E03806g, YALI0E16929g, YALI0E33517g

Subsystem: Tryptophan metabolism